Path2Models BMID000000140978: Thiamine metabolism
Organism: Aster yellows witches'-broom phytoplasma (strain AYWB)
2 reactions and 2 genes.
The model assigns no subsystems; reactions are grouped by the KEGG pathway of their KEGG reaction, so a group may be only a fragment of its pathway. Arrows are two-way because the pipeline did not curate directions.

1. L-cysteine:[ThiI] sulfurtransferase (MNXR48815_i), EC 2.8.1.7
   L-cysteine zwitterion + [Enzyme]-cysteine <=> L-alanine zwitterion + [Enzyme]-S-sulfanylcysteine  (intracellular)
   Genes: AYWB_310

2. R07461 (MNXR17315_i)
   [Enzyme]-S-sulfanylcysteine + C15813 <=> C15814  (intracellular)
   Genes: AYWB_577